Pseudomonas_E_qingdaonensis_S5_bc5_testmultiplegenomes (TheMEMOLab/SalmonMicrobialGenomeAtlas_SMGA): Nucleotide salvage pathway
Organism: an organism or community that the file does not name
4 reactions and 5 genes.

- Adenine + 5-Phospho-alpha-D-ribose 1-diphosphate → AMP + Diphosphate in the cytosol. Adenine Phosphoribosyltransferase (EC 2.4.2.7, 2.4.2.8), encoded by Pseudomonas_E_qingdaonensis_S5_bc5__testmultiplegenomes.RAST.CDS.1068 or Pseudomonas_E_qingdaonensis_S5_bc5__testmultiplegenomes.RAST.CDS.1069.
- Guanine + 5-Phospho-alpha-D-ribose 1-diphosphate → GMP + Diphosphate in the cytosol. Guanine Phosphoribosyltransferase (EC 2.4.2.22, 2.4.2.7, 2.4.2.8), encoded by Pseudomonas_E_qingdaonensis_S5_bc5__testmultiplegenomes.RAST.CDS.6260.
- Hypoxanthine + 5-Phospho-alpha-D-ribose 1-diphosphate → IMP + Diphosphate in the cytosol. Hypoxanthine Phosphoribosyltransferase (Hypoxanthine) (EC 2.4.2.8), encoded by Pseudomonas_E_qingdaonensis_S5_bc5__testmultiplegenomes.RAST.CDS.6260.
- 5-Phospho-alpha-D-ribose 1-diphosphate + uracil → Diphosphate + UMP in the cytosol. uracil phosphoribosyltransferase (EC 2.4.2.9), encoded by Pseudomonas_E_qingdaonensis_S5_bc5__testmultiplegenomes.RAST.CDS.5744 and Pseudomonas_E_qingdaonensis_S5_bc5__testmultiplegenomes.RAST.CDS.6259.